A KEGG organism pathway
Organism: Paenimyroides ceti (Prokaryotes > Bacteria > Bacteroidota > Paenimyroides)
Genes are placed on KEGG's reference pathway by orthology. The organism may not use every step.
Only part of this genome's gene assignments is listed here.

## Reaction sequence 1 (genes listed for only part of it)
1) Glycine + Lipoylprotein => [Protein]-S8-aminomethyldihydrolipoyllysine + CO2. Reaction R03425.
2) [Protein]-S8-aminomethyldihydrolipoyllysine + Tetrahydrofolate <=> Dihydrolipoylprotein + 5,10-Methylenetetrahydrofolate + Ammonia (R04125, EC 2.1.2.10). Catalysed by glycine cleavage system T protein (aminomethyltransferase): gcvT (ACKVMI_14320).
3) Dihydrolipoylprotein => Lipoylprotein. Dihydrolipoylprotein + NAD+ <=> Lipoylprotein + NADH + H+ (R03815, EC 1.8.1.4). Catalysed by dihydrolipoyl dehydrogenase: lpdA (ACKVMI_00475), lpdA (ACKVMI_06265).
4) From the substrate of step 2: Glycine + Tetrahydrofolate => Ammonia + 5,10-Methylenetetrahydrofolate. Glycine + Tetrahydrofolate + NAD+ <=> 5,10-Methylenetetrahydrofolate + Ammonia + CO2 + NADH + H+ (R01221, EC 1.4.1.27). Catalysed by dihydrolipoyl dehydrogenase: lpdA; glycine cleavage system T protein (aminomethyltransferase): gcvT.

## Further reactions
Acetyl-CoA => Malonyl-CoA. ATP + Acetyl-CoA + HCO3- <=> ADP + Orthophosphate + Malonyl-CoA (R00742, EC 6.4.1.2). Catalysed by acetyl-CoA carboxylase, biotin carboxylase subunit: accC (ACKVMI_11155); acetyl-CoA carboxylase carboxyl transferase subunit beta: accD (ACKVMI_07560).
(R)-Methylmalonyl-CoA <=> Succinyl-CoA (R00833, EC 5.4.99.2). Catalysed by methylmalonyl-CoA mutase: scpA (ACKVMI_12125).
Fumarate <=> (S)-Malate. (S)-Malate <=> Fumarate + H2O (R01082, EC 4.2.1.2). Catalysed by fumarate hydratase, class II: fumC (ACKVMI_06715).
Succinate <=> Succinyl-CoA. ATP + Succinate + CoA <=> ADP + Orthophosphate + Succinyl-CoA (R00405, EC 6.2.1.5). Catalysed by succinyl-CoA synthetase alpha subunit: sucD (ACKVMI_04080); succinyl-CoA synthetase beta subunit: sucC (ACKVMI_14530).
D-Erythrose 4-phosphate + D-Fructose 6-phosphate <=> Sedoheptulose 7-phosphate + D-Glyceraldehyde 3-phosphate. Sedoheptulose 7-phosphate + D-Glyceraldehyde 3-phosphate <=> D-Erythrose 4-phosphate + D-Fructose 6-phosphate (R08575, EC 2.2.1.2). Catalysed by transaldolase: fsa (ACKVMI_03170).
Phosphoenolpyruvate => Pyruvate. ATP + Pyruvate <=> ADP + Phosphoenolpyruvate (R00200, EC 2.7.1.40). Catalysed by pyruvate kinase: pyk (ACKVMI_09925).
Glycine => L-Serine. 5,10-Methylenetetrahydrofolate + Glycine + H2O <=> Tetrahydrofolate + L-Serine (R00945, EC 2.1.2.1). Catalysed by glycine hydroxymethyltransferase: glyA (ACKVMI_14805).
Acetate => Acetyl-CoA. ATP + Acetate + CoA <=> AMP + Diphosphate + Acetyl-CoA (R00235, EC 6.2.1.1). Catalysed by acetyl-CoA synthetase: acs (ACKVMI_00745).
Oxaloacetate => Phosphoenolpyruvate. ATP + Oxaloacetate <=> ADP + Phosphoenolpyruvate + CO2 (R00341, EC 4.1.1.49). Catalysed by phosphoenolpyruvate carboxykinase (ATP): pckA (ACKVMI_08445).
Pyruvate => Acetyl-CoA. Pyruvate + CoA + NAD+ <=> Acetyl-CoA + CO2 + NADH + H+ (R00209, EC 1.2.1.104). Catalysed by pyruvate dehydrogenase E1 component subunit alpha: pdhA (ACKVMI_08420); dihydrolipoyl dehydrogenase: lpdA.
2-Oxoglutarate => Succinyl-CoA. 2-Oxoglutarate + CoA + NAD+ <=> Succinyl-CoA + CO2 + NADH + H+ (R08549, EC 1.2.1.105). Catalysed by dihydrolipoyl dehydrogenase: lpdA; 2-oxoglutarate dehydrogenase E2 component (dihydrolipoamide succinyltransferase): odhB (ACKVMI_08100).

The pathway described above: Carbon metabolism - Paenimyroides ceti
KEGG pathway pcet01200
Class: Pathway map

Carbon metabolism is the most basic aspect of life. This map presents an overall view of central carbon metabolism, where the number of carbons is shown for each compound denoted by a circle, excluding a cofactor (CoA, CoM, THF, or THMPT) that is replaced by an asterisk. The map contains carbon utilization pathways of glycolysis (map00010), pentose phosphate pathway (map00030), and citrate cycle (map00020), and six known carbon fixation pathways (map00710 and map00720) as well as some pathways of methane metabolism (map00680). The six carbon fixation pathways are: (1) reductive pentose phosphate cycle (Calvin cycle) in plants and cyanobacteria that perform oxygenic photosynthesis, (2) reductive citrate cycle in photosynthetic green sulfur bacteria and some chemolithoautotrophs, (3) 3-hydroxypropionate bi-cycle in photosynthetic green nonsulfur bacteria, two variants of 4-hydroxybutyrate pathways in Crenarchaeota called (4) hydroxypropionate-hydroxybutyrate cycle and (5) dicarboxylate-hydroxybutyrate cycle, and (6) reductive acetyl-CoA pathway in methanogenic bacteria.
